Tropane, piperidine and pyridine alkaloid biosynthesis in Pasteurella multocida 36950
Subsystem of Path2Models BMID000000140744, a genome-scale metabolic model of Pasteurella multocida 36950. It holds 4 reactions and 3 genes.
The model assigns no subsystems; reactions are grouped by the KEGG pathway of their KEGG reaction, so a group may be only a fragment of its pathway. Arrows are two-way because the pipeline did not curate directions.

reaction | equation | compartment | EC | gene rule | PMID
MNXR32168_i: L-Phenylalanine:2-oxoglutarate aminotransferase | 2-oxoglutarate + L-phenylalanine ⇌ keto-phenylpyruvate + L-glutamate | intracellular | 2.6.1.1, 2.6.1.24, 2.6.1.42, 2.6.1.5, 2.6.1.57, 2.6.1.58, 2.6.1.60, 2.6.1.7, 2.6.1.9 | Pmu_09230 or Pmu_21890 or MetaCyc_GJSX_678_MONOMER | -
MNXR8072_i: L-phenylalanine:pyruvate aminotransferase | pyruvate + L-phenylalanine ⇌ keto-phenylpyruvate + L-alanine zwitterion | intracellular | 2.6.1.58 | Pmu_09230 or Pmu_21890 | -
MNXR317_i: (S)-2-Amino-6-oxohexanoate hydro-lyase (spontaneous) | H(+) + H2O + L-1-piperideine-6-carboxylate ⇌ allysine zwitterion | intracellular | 1.4.1.18 | - | -
MNXR7284_i: L-Lysine:NAD+ 6-oxidoreductase (deaminating) | H2O + L-lysinium(1+) + NAD(+) ⇌ H(+) + NADH(2-) + NH4(+) + allysine zwitterion | intracellular | 1.4.1.18 | - | -

Genes: Pmu_09230, Pmu_21890, MetaCyc_GJSX_678_MONOMER